One subsystem of AGORA2 Escherichia coli KTE3, a genome-scale metabolic model of Escherichia coli KTE3, version 2.01: 12 reactions and 16 genes.

- L-alanine <=> D-alanine in the cytosol. Alanine Racemase (EC 5.1.1.1), encoded by 1169316.3.174.peg or 1169316.3.1968.peg. Rhea 20252; KEGG R00401; MetaNetX MNXR95693.
- 2 D-alanine + ATP => ADP + D-Alanyl-D-alanine + H+ + phosphate in the cytosol. D-alanine--D-alanine ligase (EC 6.3.2.4), no gene assigned. MetaNetX MNXR614.
- D-alanine + FAD + H2O => FADH2 + Ammonium + Pyruvate in the cytosol. D-Amino acid dehydrogenase (EC 1.4.99.1), encoded by WAU_RS14800 or WP_001266907.1. MetaNetX MNXR82105.
- N-acetyl-L-aspartate(2-) + H2O => Acetate + L-aspartate in the cytosol. N-Acetyl-L-Aspartate Amidohydrolase (EC 3.5.1.15), encoded by WAU_RS12165. MetaNetX MNXR101806.
- L-aspartate + ATP + L-citrulline => AMP + N(omega)-(L-Arginino)succinate + H+ + Diphosphate in the cytosol. Argininosuccinate Synthase (EC 6.3.4.5), encoded by 1169316.3.4114_23.peg. Rhea 10935; KEGG R01954; MetaNetX MNXR95949.
- N(omega)-(L-Arginino)succinate <=> L-arginine + Fumarate in the cytosol. Argininosuccinate Lyase (EC 4.3.2.1), encoded by 1169316.3.1866_25.peg or 1169316.3.4946_26.peg. Rhea 24023; KEGG R01086; MetaNetX MNXR95948.
- L-aspartate + ATP + L-glutamine + H2O => AMP + L-asparagine + L-glutamate + H+ + Diphosphate in the cytosol. Asparagine Synthase (Glutamine-Hydrolysing) (EC 6.3.5.4), encoded by 1169316.3.1361_11.peg. Rhea 12231; KEGG R00578; MetaNetX MNXR96059.
- L-aspartate + ATP + Ammonium <=> ADP + L-asparagine + H+ + phosphate in the cytosol. L Aspartate ammonia ligase ADP forming, encoded by WAU_RS05600. MetaNetX MNXR93660.
- L-asparagine + H2O => L-aspartate + Ammonium in the cytosol. L-Asparagine Amidohydrolase / Cyanoamino Acid Metabolism / Nitrogen Metabolism Ec:3.5.1.1 Ec:3.5.1.38, encoded by 1169316.3.2534_16.peg or 1169316.3.3755_15.peg. MetaNetX MNXR81754.
- L-aspartate + ATP + Ammonium => AMP + L-asparagine + H+ + Diphosphate in the cytosol. asparagine synthetase (EC 6.3.1.1), encoded by 1169316.3.4714.peg. MetaNetX MNXR81756.
- L-aspartate => Fumarate + Ammonium in the cytosol. L-aspartase (EC 4.3.1.1), encoded by WP_000069437.1 or WAU_RS22315. Rhea 16604; KEGG R00490; MetaNetX MNXR96099.
- 2-Oxoglutarate + L-aspartate <=> L-glutamate + Oxaloacetate in the cytosol. Aspartate Transaminase (EC 2.6.1.1), encoded by 1169316.3.1672.peg. Rhea 21827; KEGG R00355; MetaNetX MNXR96079.

Genes: 1169316.3.174.peg, 1169316.3.1968.peg, 1169316.3.1866_25.peg, 1169316.3.4946_26.peg, 1169316.3.4114_23.peg, 1169316.3.1361_11.peg, 1169316.3.4714.peg, WAU_RS05600, WP_000069437.1, WAU_RS22315, 1169316.3.1672.peg, WAU_RS14800, WP_001266907.1, WAU_RS12165, 1169316.3.2534_16.peg, 1169316.3.3755_15.peg

Subsystem: Alanine and aspartate metabolism